# Cardiolipin Biosynthesis CL(i-14:0/a-15:0/a-13:0/i-24:0) (SMP0061189, PW062140)

Organism: Homo sapiens
Category: Disease

## Summary
Cardiolipin (CL) is an important component of the inner mitochondrial membrane where it constitutes about 20% of the total lipid composition. It is essential for the optimal function of numerous enzymes that are involved in mitochondrial energy metabolism. (Wikipedia) Cardiolipin biosynthesis occurs mainly in the mitochondria, but there also exists an alternative synthesis route for CDP-diacylglycerol that takes place in the endoplasmic reticulum. This second route may supplement this pathway. All membrane-localized enzymes are coloured dark green in the image. First, dihydroxyacetone phosphate (or glycerone phosphate) from glycolysis is used by the cytosolic enzyme glycerol-3-phosphate dehydrogenase [NAD(+)] to synthesize sn-glycerol 3-phosphate. Second, the mitochondrial outer membrane enzyme glycerol-3-phosphate acyltransferase esterifies an acyl-group to the sn-1 position of sn-glycerol 3-phosphate to form 1-acyl-sn-glycerol 3-phosphate (lysophosphatidic acid or LPA). Third, the enzyme 1-acyl-sn-glycerol-3-phosphate acyltransferase converts LPA into phosphatidic acid (PA or 1,2-diacyl-sn-glycerol 3-phosphate) by esterifying an acyl-group to the sn-2 position of the glycerol backbone. PA is then transferred to the inner mitochondrial membrane to continue cardiolipin synthesis. Fourth, magnesium-dependent phosphatidate cytidylyltransferase catalyzes the conversion of PA into CDP-diacylglycerol. Fifth, CDP-diacylglycerol--glycerol-3-phosphate 3-phosphatidyltransferase synthesizes phosphatidylglycerophosphate (PGP). Sixth, phosphatidylglycerophosphatase and protein-tyrosine phosphatase dephosphorylates PGP to form phosphatidylglycerol (PG). Last, cardiolipin synthase catalyzes the synthesis of cardiolipin by transferring a phosphatidyl group from a second CDP-diacylglycerol to PG. It requires a divalent metal cation cofactor. Newly synthesized cardiolipins undergo remodeling, a process carried out by the enzyme tafazzin. A mutated tafazzin gene disrupts this post-synthetic remodeling and causes Barth syndrome (BTHS), an X-linked human disease (PMID: 16973164). BTHS patients seem to lack acyl specificity and consequently, many potential cardiolipin species can exist (PMID: 16226238).

## Proteins
Phosphatidate cytidylyltransferase 2 (CDS2, O95674); Cardiolipin synthase (CRLS1, Q9UJA2); CDP-diacylglycerol--glycerol-3-phosphate 3-phosphatidyltransferase, mitochondrial (PGS1, Q32NB8); Glycerol-3-phosphate acyltransferase 1, mitochondrial (GPAM, Q9HCL2); Glycerol-3-phosphate dehydrogenase [NAD(+)], cytoplasmic (GPD1, P21695); Phosphatidylglycerophosphatase and protein-tyrosine phosphatase 1 (PTPMT1, Q8WUK0); 1-acyl-sn-glycerol-3-phosphate acyltransferase epsilon (AGPAT5, Q9NUQ2)

## Metabolites
Anteisopentadecanoyl-CoA; CDP-DG(a-13:0/i-24:0); CDP-DG(i-14:0/a-15:0); CL(i-14:0/a-15:0/a-13:0/i-24:0); Coenzyme A; Cytidine monophosphate; Cytidine triphosphate; Dihydroxyacetone phosphate; Glycerol 3-phosphate; Hydrogen Ion; Isotetradecanoyl-CoA; LPA(i-14:0/0:0); NAD; NADH; PA(i-14:0/a-15:0); PG(i-14:0/a-15:0); PGP(i-14:0/a-15:0); Phosphate; Pyrophosphate; Water

## Steps
1. NADH + Dihydroxyacetone phosphate + Hydrogen Ion => NAD + Glycerol 3-phosphate; enzyme: Glycerol-3-phosphate dehydrogenase [NAD(+)], cytoplasmic (GPD1)
2. Isotetradecanoyl-CoA + Glycerol 3-phosphate => Coenzyme A + LPA(i-14:0/0:0); enzyme: Glycerol-3-phosphate acyltransferase 1, mitochondrial (GPAM)
3. LPA(i-14:0/0:0) + Anteisopentadecanoyl-CoA => Coenzyme A + PA(i-14:0/a-15:0); enzyme: 1-acyl-sn-glycerol-3-phosphate acyltransferase epsilon (AGPAT5)
4. Cytidine triphosphate + PA(i-14:0/a-15:0) => CDP-DG(i-14:0/a-15:0) + Pyrophosphate; enzyme: Phosphatidate cytidylyltransferase 2 (CDS2); EC 2.7.7.41
5. CDP-DG(i-14:0/a-15:0) + Glycerol 3-phosphate => Cytidine monophosphate + PGP(i-14:0/a-15:0); enzyme: CDP-diacylglycerol--glycerol-3-phosphate 3-phosphatidyltransferase, mitochondrial (PGS1); EC 2.7.8.5
6. Water + PGP(i-14:0/a-15:0) => PG(i-14:0/a-15:0) + Phosphate; enzyme: Phosphatidylglycerophosphatase and protein-tyrosine phosphatase 1 (PTPMT1)
7. CDP-DG(a-13:0/i-24:0) + PG(i-14:0/a-15:0) => Cytidine monophosphate + CL(i-14:0/a-15:0/a-13:0/i-24:0); enzyme: Cardiolipin synthase (CRLS1)

## Linked pathways
Glycolysis via Dihydroxyacetone phosphate

## References
PMID 16678169, PMID 21173190, PMID 22409430, PMID 18238778, PMID 16460752, PMID 24549054, PMID 7772607, PMID 14702039, PMID 17974005